One subsystem of iJL197 (jclachance/iJL208), a genome-scale metabolic model of an organism or community that the file does not name: 5 reactions and 4 genes.

- H+ + Octadecanoyl-ACP (n-C18:0ACP) + Phosphate -> acyl carrier protein + Octadecanoyl-phosphate (n-C18:0) in the cytosol. Acyl-(acyl carrier protein):phosphate acyltransferase (C18:0), encoded by plsX.
- Glycerol 3-phosphate + Octadecanoyl-phosphate (n-C18:0) -> 1-octadecanoyl-sn-glycerol 3-phosphate + H+ + Phosphate in the cytosol. Acyl-phosphate:glycerol-3-phosphate acyltransferase (C18:0), encoded by ygiH.
- 1-octadecanoyl-sn-glycerol 3-phosphate + Octadecanoyl-ACP (n-C18:0ACP) -> acyl carrier protein + 1,2-dioctadecanoyl-sn-glycerol 3-phosphate/Phosphatidic acid in the cytosol. 1-octadecanoyl-sn-glycerol 3-phosphate O-acyltransferase (n-C18:0) (EC 2.3.1.51), encoded by Mfl382.
- H2O + 1,2-dioctadecanoyl-sn-glycerol 3-phosphate/Phosphatidic acid <-> 1,2-Diacyl-sn-glycerol + Phosphate in the cytosol. Phosphatidate phosphatase, no gene assigned.
- Glycerol 3-phosphate + Nicotinamide adenine dinucleotide <-> Dihydroxyacetone phosphate + H+ + Nicotinamide adenine dinucleotide - reduced in the cytosol. NAD-dependent glycerol-3-phosphate dehydrogenase (EC 1.1.1.8, 1.1.1.94), encoded by gpsA.

Genes: plsX, Mfl382, ygiH, gpsA

Subsystem: Glycerophospholipid Metabolism